Sulfur metabolism in Coprobacter secundus == Gabonia massiliensis (metagenomic species pangenome msp_0198)
Subsystem of Gut microbiome atlas model msp_0198, a genome-scale metabolic model of Coprobacter secundus == Gabonia massiliensis (metagenomic species pangenome msp_0198). It holds 3 reactions.
The model file names no subsystems; reactions are grouped by the subsystem or pathway that their identifiers have in BiGG, VMH, KEGG or MetaCyc, so a group may be only a fragment of its pathway.

1. 3'-Phospho-5'-adenylyl sulfate 3'(2')-phosphohydrolase, EC 3.1.3.7
   H2O + 3-phosphoadenylylsulfate => Phosphate + H+ + APS  (cytosol)

2. Sulfur:oxygen oxidoreductase, EC 1.13.11.18
   H2O + O2 + S => H+ + Sulfite  (cytosol)

3. alkanesulfonate, reduced-FMN:oxygen oxidoreductase, EC 1.14.14.5
   O2 + FMNH2 + Alkanesulfonate => H2O + FMN + Sulfite + RCHO  (cytosol)